Citric acid cycle in Enterobacter aerogenes EA1509E
Subsystem of AGORA2 Enterobacter aerogenes EA1509E, a genome-scale metabolic model of Enterobacter aerogenes EA1509E, version 2.01. It holds 26 reactions and 41 genes.

1. succinate dehyrdogenase, EC 1.3.99.1
   Flavin adenine dinucleotide reduced + Ubiquinone-8 <-> Flavin adenine dinucleotide oxidized + Ubiquinol-8  (cytosol)
   Genes: ((EAEROS_RS17335 or sdhA [WP_015367673.1] or EAEROS_RS12285) and (EAEROS_RS12280 or EAEROS_RS17340)) or EAEROS_RS12295 or EAEROS_RS12290
   MetaNetX MNXR84240

2. 3-Carboxy-1-hydroxypropyl-ThPP:lipoamide, EC 1.2.4.2
   3-Carboxy-1-hydroxypropyl-ThPP + lipoamide <-> S-Succinyldihydrolipoamide + Thiamine diphosphate  (cytosol)
   Genes: 935296.3.2439_12.peg or 935296.3.2440_11.peg
   MetaNetX MNXR79613

3. 2-oxoglutarate dehydrogenase, EC 1.2.4.2
   2-Oxoglutarate + proton + Thiamine diphosphate -> 3-Carboxy-1-hydroxypropyl-ThPP + Carbon dioxide  (cytosol)
   Genes: 935296.3.2439_12.peg or 935296.3.2440_11.peg
   MetaNetX MNXR70375

4. aconitase (half-reaction A, Citrate hydro-lyase), EC 4.2.1.3
   Citrate <-> cis-Aconitate + Water  (cytosol)
   Genes: EAEROS_RS15000 or (EAEROS_RS05200 and unknown gene)
   MetaNetX MNXR443

5. aconitase (half-reaction B, Isocitrate hydro-lyase), EC 4.2.1.3
   cis-Aconitate + Water <-> Isocitrate  (cytosol)
   Genes: EAEROS_RS15000 or (EAEROS_RS05200 and unknown gene)
   MetaNetX MNXR30609

6. Isocitrate Dehydrogenase (NADP), EC 1.1.1.42
   Isocitrate + Nicotinamide adenine dinucleotide phosphate -> 2-Oxoglutarate + Carbon dioxide + Nicotinamide adenine dinucleotide phosphate - reduced  (cytosol)
   Genes: 935296.3.1907_7.peg

7. Isocitrate lyase, EC 4.1.3.1
   Isocitrate -> glyoxylate + Succinate  (cytosol)
   Genes: 935296.3.3626_41.peg
   MetaNetX MNXR31733

8. succinate dehydrogenase
   Flavin adenine dinucleotide oxidized + Succinate -> Flavin adenine dinucleotide reduced + Fumarate  (cytosol)

9. fumarate reductase, EC 1.3.99.1
   Fumarate + Menaquinol 8 -> Menaquinone 8 + Succinate  (cytosol)
   Genes: 935296.3.3475_22.peg or 935296.3.3476_23.peg or 935296.3.3477_24.peg or 935296.3.3478_26.peg
   MetaNetX MNXR26704

10. Malate dehydrogenase (menaquinone 8 as acceptor), EC 1.1.5.4
   L-malate + Menaquinone 8 -> Menaquinol 8 + Oxaloacetate  (cytosol)
   Genes: 935296.3.1564_40.peg or 935296.3.348_40.peg
   MetaNetX MNXR26688

11. citrate synthase, EC 2.3.3.1, 2.3.3.16, 2.3.3.3
   Acetyl-CoA + Water + Oxaloacetate -> Citrate + Coenzyme A + proton  (cytosol)

12. Citrate Lyase, EC 4.1.3.6
   Citrate -> Acetate + Oxaloacetate  (cytosol)
   Genes: EAEROS_RS15445 or EAEROS_RS15440 or EAEROS_RS15450
   Rhea 10763; KEGG R00362; MetaNetX MNXR96731

13. Malate Dehydrogenase, EC 1.1.1.299, 1.1.1.37
   L-malate + Nicotinamide adenine dinucleotide <-> proton + Nicotinamide adenine dinucleotide - reduced + Oxaloacetate  (cytosol)
   Genes: 935296.3.1725_38.peg or 935296.3.4355_38.peg
   Rhea 21435; KEGG R00342; MetaNetX MNXR101439

14. ITP oxaloacetate carboxy lyase adding ITP phosphoenolpyruvate forming, irreversible
   ITP(3-) + Oxaloacetate -> Carbon dioxide + IDP(3-) + Phosphoenolpyruvate  (cytosol)
   Genes: EAEROS_RS19980 or WP_015369153.1

15. Oxaloacetate synthase, reversible, EC 2.3.3.1, 2.3.3.3, 4.1.3.7
   Citrate + Coenzyme A + proton <-> Acetyl-CoA + Water + Oxaloacetate  (cytosol)
   Genes: 935296.3.2445.peg
   MetaNetX MNXR1298

16. phosphoenolpyruvate carboxykinase, EC 4.1.1.49
   ATP + Oxaloacetate -> ADP + Carbon dioxide + Phosphoenolpyruvate  (cytosol)
   Genes: EAEROS_RS21115

17. succinate dehydrogenase (irreversible) (menaquinone8)
   Menaquinone 8 + Succinate -> Fumarate + Menaquinol 8  (cytosol)
   Genes: 935296.3.2443_33.peg or 935296.3.2444_29.peg

18. fumarate reductase, EC 1.3.99.1
   2-Demethylmenaquinol 8 + Fumarate -> 2-Demethylmenaquinone 8 + Succinate  (cytosol)
   Genes: 935296.3.3475_22.peg or 935296.3.3476_23.peg or 935296.3.3477_24.peg or 935296.3.3478_26.peg
   MetaNetX MNXR69006

19. succinate dehydrogenase (irreversible), EC 1.3.5.2
   Ubiquinone-8 + Succinate -> Fumarate + Ubiquinol-8  (cytosol)
   Genes: 935296.3.2443_33.peg or 935296.3.2444_29.peg
   MetaNetX MNXR69008

20. fumarate reductase, EC 1.3.99.1
   Fumarate + Ubiquinol-8 -> Ubiquinone-8 + Succinate  (cytosol)

21. succinyl-CoA synthetase (ADP-forming), EC 6.2.1.5
   ATP + Coenzyme A + Succinate <-> ADP + hydrogenphosphate + Succinyl-CoA  (cytosol)
   Genes: 935296.3.2437_20.peg or 935296.3.2438_21.peg
   MetaNetX MNXR4958

22. succinyl-CoA:enzyme N6-(dihydrolipoyl)lysine S-succinyltransferase, irreversible
   dihydrolipoamide + Succinyl-CoA -> S-Succinyldihydrolipoamide + Coenzyme A  (cytosol)
   Genes: 935296.3.2439_12.peg or 935296.3.2440_11.peg

23. Fumarase, EC 4.2.1.2
   Fumarate + Water <-> L-malate  (cytosol)
   Genes: 935296.3.1572_35.peg or 935296.3.1602_36.peg or 935296.3.1603_34.peg
   Rhea 12463; KEGG R01082; MetaNetX MNXR99705

24. (S)-Malate:FAD oxidoreductase, irreversible
   Flavin adenine dinucleotide oxidized + L-malate -> Flavin adenine dinucleotide reduced + Oxaloacetate  (cytosol)
   Genes: WP_015365635.1 or EAEROS_RS07905 or EAEROS_RS01920 or WP_015705274.1

25. Malate dehydrogenase (ubiquinone 8 as acceptor), EC 1.1.5.4
   L-malate + Ubiquinone-8 -> Oxaloacetate + Ubiquinol-8  (cytosol)
   Genes: 935296.3.1564_40.peg or 935296.3.348_40.peg
   MetaNetX MNXR69427

26. malic enzyme (NAD), EC 1.1.1.38
   L-malate + Nicotinamide adenine dinucleotide -> Carbon dioxide + Nicotinamide adenine dinucleotide - reduced + Pyruvate  (cytosol)
   Genes: I6L72_RS11995 [WP_015366493.1] or EAEROS_RS06480
   MetaNetX MNXR3470

Genes: 935296.3.2439_12.peg, 935296.3.2440_11.peg, EAEROS_RS15000, EAEROS_RS05200, EAEROS_RS15445, EAEROS_RS15440, EAEROS_RS15450, 935296.3.3475_22.peg, 935296.3.3476_23.peg, 935296.3.3477_24.peg, 935296.3.3478_26.peg, 935296.3.1572_35.peg, 935296.3.1602_36.peg, 935296.3.1603_34.peg, 935296.3.1907_7.peg, 935296.3.3626_41.peg, WP_015365635.1, EAEROS_RS07905, EAEROS_RS01920, WP_015705274.1, 935296.3.1725_38.peg, 935296.3.4355_38.peg, 935296.3.1564_40.peg, 935296.3.348_40.peg, I6L72_RS11995, EAEROS_RS06480, EAEROS_RS19980, WP_015369153.1, 935296.3.2445.peg, EAEROS_RS21115, EAEROS_RS17335, sdhA, EAEROS_RS12285, EAEROS_RS12280, EAEROS_RS17340, EAEROS_RS12295, EAEROS_RS12290, 935296.3.2443_33.peg, 935296.3.2444_29.peg, 935296.3.2437_20.peg, 935296.3.2438_21.peg